One subsystem of Lactobacillus aviarius strain UMNLAv2 (Tjmoutinho/Lactobacillus), a genome-scale metabolic model of Ligilactobacillus aviarius: 12 reactions and 13 genes.
The model file names no subsystems; reactions are grouped by the subsystem or pathway that their identifiers have in BiGG, VMH, KEGG or MetaCyc, so a group may be only a fragment of its pathway.

1. UTP:D-Tagatose 6-phosphate 1-phosphotransferase, EC 2.7.1.11
   UTP + D-Tagatose 6-phosphate <-> UDP + H+ + D-Tagatose 1,6-biphosphate  (cytosol)
   Genes: 1606__SBML_DOT4SBML_DOT__peg_._152 or 1606__SBML_DOT4SBML_DOT__peg_._1554

2. CTP:D-Tagatose 6-phosphate 1-phosphotransferase, EC 2.7.1.11
   CTP + D-Tagatose 6-phosphate <-> H+ + CDP + D-Tagatose 1,6-biphosphate  (cytosol)
   Genes: 1606__SBML_DOT4SBML_DOT__peg_._152 or 1606__SBML_DOT4SBML_DOT__peg_._1554

3. ATP:D-tagatose-6-phosphate 1-phosphotransferase, EC 2.7.1.11, 2.7.1.144, 2.7.1.56
   ATP + D-Tagatose 6-phosphate <-> ADP + H+ + D-Tagatose 1,6-biphosphate  (cytosol)
   Genes: 1606__SBML_DOT4SBML_DOT__peg_._1547 or 1606__SBML_DOT4SBML_DOT__peg_._289 or (1606__SBML_DOT4SBML_DOT__peg_._152 or 1606__SBML_DOT4SBML_DOT__peg_._1554) or 1606__SBML_DOT4SBML_DOT__peg_._1383

4. ITP:D-Tagatose 6-phosphate 1-phosphotransferase, EC 2.7.1.11
   ITP + D-Tagatose 6-phosphate <-> H+ + IDP + D-Tagatose 1,6-biphosphate  (cytosol)
   Genes: 1606__SBML_DOT4SBML_DOT__peg_._152 or 1606__SBML_DOT4SBML_DOT__peg_._1554

5. UDPglucose 4-epimerase, EC 5.1.3.2
   UDP-glucose <-> UDP-galactose  (cytosol)
   Genes: 1606__SBML_DOT4SBML_DOT__peg_._1361 or 1606__SBML_DOT4SBML_DOT__peg_._1363 or 1606__SBML_DOT4SBML_DOT__peg_._1381 or 1606__SBML_DOT4SBML_DOT__peg_._1492 or 1606__SBML_DOT4SBML_DOT__peg_._83

6. UDP-D-galactopyranose furanomutase, EC 5.4.99.9
   UDP-galactose <-> UDP-D-galacto-1,4-furanose  (cytosol)
   Genes: 1606__SBML_DOT4SBML_DOT__peg_._921

7. UTP:alpha-D-galactose-1-phosphate uridylyltransferase, EC 2.7.7.10
   UTP + D-Galactose 1-phosphate <-> PPi + UDP-galactose  (cytosol)
   Genes: 1606__SBML_DOT4SBML_DOT__peg_._1384

8. a-galactosidase (stachyose), EC 3.2.1.22
   H2O + Stachyose -> Galactose + Melitose  (cytosol)
   Genes: 1606__SBML_DOT4SBML_DOT__peg_._1385

9. melibiose galactohydrolase, EC 3.2.1.22
   H2O + Melibiose <-> D-Glucose + Galactose  (cytosol)
   Genes: 1606__SBML_DOT4SBML_DOT__peg_._1385

10. ATP:D-galactose 1-phosphotransferase, EC 2.7.1.6
   ATP + Galactose <-> ADP + H+ + D-Galactose 1-phosphate  (cytosol)
   Genes: 1606__SBML_DOT4SBML_DOT__peg_._1383

11. Raffinose galactohydrolase, EC 3.2.1.22
   H2O + Melitose -> Sucrose + Galactose  (cytosol)
   Genes: 1606__SBML_DOT4SBML_DOT__peg_._1385

12. rxn03838, EC 3.2.1.22
   H2O + Manninotriose -> Galactose + Melibiose  (cytosol)
   Genes: 1606__SBML_DOT4SBML_DOT__peg_._1385

Genes: 1606__SBML_DOT4SBML_DOT__peg_._152, 1606__SBML_DOT4SBML_DOT__peg_._1554, 1606__SBML_DOT4SBML_DOT__peg_._1547, 1606__SBML_DOT4SBML_DOT__peg_._289, 1606__SBML_DOT4SBML_DOT__peg_._1383, 1606__SBML_DOT4SBML_DOT__peg_._1361, 1606__SBML_DOT4SBML_DOT__peg_._1363, 1606__SBML_DOT4SBML_DOT__peg_._1381, 1606__SBML_DOT4SBML_DOT__peg_._1492, 1606__SBML_DOT4SBML_DOT__peg_._83, 1606__SBML_DOT4SBML_DOT__peg_._921, 1606__SBML_DOT4SBML_DOT__peg_._1385, 1606__SBML_DOT4SBML_DOT__peg_._1384

Subsystem: Galactose metabolism